One subsystem of 230 (emmaatlls/git_repository_emma), a genome-scale metabolic model of an organism or community that the file does not name: 14 reactions and 17 genes.
The model file names no subsystems; reactions are grouped by the subsystem or pathway that their identifiers have in BiGG, VMH, KEGG or MetaCyc, so a group may be only a fragment of its pathway.

reaction | equation | compartment | EC | gene rule | PMID
Oxoglutarate dehydrogenase (dihydrolipoamide S-succinyltransferase) | CoA + S Succinyldihydrolipoamide → Dihydrolipoamide + Succinyl-CoA | cytosol | 2.3.1.61 | OLAFBI_03287 | -
Succinyl-CoA synthetase (ADP-forming) | ATP + CoA + Succinate ⇌ ADP + Phosphate + Succinyl-CoA | cytosol | 6.2.1.5 | OLAFBI_00583 or (OLAFBI_00583 and OLAFBI_04325) | -
Fumarate reductase | 2-Demethylmenaquinol 8 + Fumarate → 2-Demethylmenaquinone 8 + Succinate | cytosol | 1.3.99.1 | - | -
Fumarase | Fumarate + H2O ⇌ L-Malate | cytosol | 4.2.1.2 | OLAFBI_01766 or OLAFBI_02935 | -
Malate dehydrogenase | L-Malate + NAD+ ⇌ H+ + NADH + Oxaloacetate | cytosol | 1.1.1.299, 1.1.1.37 | OLAFBI_04427 | -
Citrate synthase | Acetyl-CoA + H2O + Oxaloacetate → Citrate + CoA + H+ | cytosol | 2.3.3.1, 2.3.3.16, 2.3.3.3 | OLAFBI_02459 | -
Aconitate hydratase | Citrate ⇌ Isocitrate | cytosol | 4.2.1.3 | OLAFBI_01335 or OLAFBI_04091 or OLAFBI_04092 or OLAFBI_04198 | -
Aconitase (half-reaction B, Isocitrate hydro-lyase) | Cis-Aconitate + H2O ⇌ Isocitrate | cytosol | 4.2.1.3 | OLAFBI_01335 or OLAFBI_04091 | -
Isocitrate dehydrogenase (NADP) | Isocitrate + NADP+ ⇌ 2-Oxoglutarate + CO2 + NADPH | cytosol | 1.1.1.42 | OLAFBI_04346 | -
2-Oxogluterate dehydrogenase | 2-Oxoglutarate + CoA + NAD+ → CO2 + NADH + Succinyl-CoA | cytosol | 1.2.1.52, 1.2.4.2, 1.8.1.4, 2.3.1.61 | OLAFBI_03288 or (OLAFBI_00209 and OLAFBI_03288) or (OLAFBI_03287 and OLAFBI_03288) or (OLAFBI_03287 and OLAFBI_03288 and OLAFBI_04297) | -
2 oxoglutarate decarboxylase | 2-Oxoglutarate + H+ → CO2 + Succinic semialdehyde | cytosol | 4.1.1.71 | OLAFBI_00700 | -
Aconitase (half-reaction A, Citrate hydro-lyase) | Citrate ⇌ Cis-Aconitate + H2O | cytosol | 4.2.1.3 | OLAFBI_01335 or OLAFBI_04091 | -
Malate dehydrogenase (ubiquinone 8 as acceptor) | L-Malate + Ubiquinone-8 → Oxaloacetate + Ubiquinol-8 | cytosol | - | OLAFBI_04699 | -
Malate dehydrogenase (menaquinone 8 as acceptor) | L-Malate + Menaquinone 8 → Menaquinol 8 + Oxaloacetate | cytosol | - | OLAFBI_04699 | -

Subsystem: Citric Acid Cycle